One subsystem of AGORA2 Escherichia coli KTE217, a genome-scale metabolic model of Escherichia coli KTE217, version 2.01: 4 reactions and 13 genes.

- NAD+ + All-trans-Retinol <-> H+ + NADH + All-trans-Retinal in the cytosol. Retinol Dehydrogenase (All-Trans) (EC 1.1.1.1, 1.1.1.105), encoded by WP_001058802.1 or A179_RS17030 or A179_RS01025 or A179_RS20105 or A179_RS11690 or A179_RS12595 or WP_001314371.1 or WP_001524289.1 or A179_RS15605.
- All-trans-Retinol <-> 11-cis-retinol in the cytosol. Retinol Isomerase (11-Cis) (EC 5.2.1.7), encoded by WP_001216325.1.
- Palmitoyl-CoA (n-C16:0CoA) + 11-cis-retinol <-> 11-Cis-Retinyl-Palmitate + CoA in the cytosol. Long-Chain-Alcohol O-Fatty-Acyltransferase (EC 2.3.1.75, 2.3.1.76, 2.3.1.135), encoded by WP_001525294.1 or WP_000086709.1 or A179_RS07795.
- Acyl coenzyme A + All-trans-Retinol <-> Retinyl Ester + CoA + H+ in the cytosol. Acyl-CoA:retinol O-acyltransferase, encoded by A179_RS07795 or WP_000086709.1 or WP_001525294.1.

Genes: WP_001525294.1, WP_000086709.1, A179_RS07795, WP_001058802.1, A179_RS17030, A179_RS01025, A179_RS20105, A179_RS11690, A179_RS12595, WP_001314371.1, WP_001524289.1, A179_RS15605, WP_001216325.1

Subsystem: Vitamin A metabolism